L-glutamate biosynthesis I in an organism or community that the file does not name
Subsystem of F_prausnitzii_A2165 (cumbof/muODE), a genome-scale metabolic model of an organism or community that the file does not name. It holds 5 reactions and 7 genes.

- H2O + L-Glutamine => L-Glutamate + NH3 in the cytosol. L-Glutamine amidohydrolase (EC 3.5.1.38, 3.5.1.1), encoded by CP022479_1_1787 or CP022479_1_859.
- H2O + NADP + L-Glutamate <=> H+ + NADPH + 2-Oxoglutarate + NH3 in the cytosol. L-Glutamate:NADP+ oxidoreductase (deaminating) (EC 1.4.1.3, 1.4.1.4), encoded by ((CP022479_1_2004 or CP022479_1_2727 or CP022479_1_535) and CP022479_1_534) or CP022479_1_531.
- H2O + L-Asparagine => NH3 + L-Aspartate in the cytosol. L-Asparagine amidohydrolase (EC 3.5.1.38, 3.5.1.1), encoded by CP022479_1_1787 or CP022479_1_859.
- L-Aspartate => NH3 + Fumarate in the cytosol. L-Aspartate ammonia-lyase (EC 3.5.1.38, 3.5.1.1), encoded by CP022479_1_1787 or CP022479_1_859.
- H2O + D-Glutamine => NH3 + D-Glutamate in the cytosol. D-Glutamine amidohydrolase (EC 3.5.1.38, 3.5.1.1), encoded by CP022479_1_1787 or CP022479_1_859.

Genes: CP022479_1_2004, CP022479_1_2727, CP022479_1_535, CP022479_1_534, CP022479_1_531, CP022479_1_1787, CP022479_1_859